Biosynthesis of unsaturated fatty acids - Vibrio cholerae O1 LMA3984-4
KEGG pathway vcl01040
Organism: Vibrio cholerae O1 LMA3984-4 (Prokaryotes > Bacteria > other Gammaproteobacteria > Vibrio)
Genes are placed on KEGG's reference pathway by orthology. The organism may not use every step.
Class: Metabolism > Lipid metabolism

[Reactions]
- Palmitoyl-CoA => Hexadecanoic acid. Palmitoyl-CoA + H2O <=> CoA + Hexadecanoic acid (R01274, EC 3.1.2.2, 3.1.2.20, 3.1.2.-). Catalysed by acyl-CoA thioesterase I: VCLMA_B0565; acyl-CoA thioesterase II: VCLMA_A0919; acyl-CoA thioesterase: VCLMA_A1489.

[Compounds on the reference map, across all species]
Palmitoyl-CoA; Arachidonate; Hexadecanoic acid; Stearoyl-CoA; Oleoyl-CoA; (9Z)-Octadecenoic acid; Oleoyl-[acyl-carrier protein]; Octadecanoic acid; Linoleate; Eicosanoyl-CoA; Linoleoyl-CoA; Arachidonyl-CoA; gamma-Linolenoyl-CoA; Dihomo-gamma-linolenate; 8,11,14-Eicosatrienoyl-CoA; Octadecanoyl-[acyl-carrier protein]; Hexadecanoyl-[acp]; Icosanoic acid; (6Z,9Z,12Z)-Octadecatrienoic acid; (9Z,12Z,15Z)-Octadecatrienoic acid; (5Z,8Z,11Z,14Z,17Z)-Icosapentaenoic acid; (4Z,7Z,10Z,13Z,16Z,19Z)-Docosahexaenoic acid; Docosanoic acid; Erucic acid; Tetracosanoic acid; (15Z)-Tetracosenoic acid; Linoleoyl-[acyl-carrier protein]; alpha-Linolenoyl-ACP; (9Z,12Z,15Z)-Octadecatrienoyl-CoA; (6Z,9Z,12Z,15Z)-Octadecatetraenoyl-CoA; (8Z,11Z,14Z,17Z)-Icosatetraenoyl-CoA; (5Z,8Z,11Z,14Z,17Z)-Icosapentaenoyl-CoA; (7Z,10Z,13Z,16Z,19Z)-Docosapentaenoyl-CoA; (9Z,12Z,15Z,18Z,21Z)-Tetracosapentaenoyl-CoA; (6Z,9Z,12Z,15Z,18Z,21Z)-Tetracosahexaenoyl-CoA; (4Z,7Z,10Z,13Z,16Z,19Z)-Docosahexaenoyl-CoA; (7Z,10Z,13Z,16Z)-Docosatetraenoyl-CoA; (9Z,12Z,15Z,18Z)-Tetracosatetraenoyl-CoA; (6Z,9Z,12Z,15Z,18Z)-Tetracosapentaenoyl-CoA; (4Z,7Z,10Z,13Z,16Z)-Docosapentaenoyl-CoA; (11Z,14Z,17Z)-Icosatrienoyl-CoA; (11Z,14Z)-Icosadienoyl-CoA; (7Z,10Z,13Z,16Z,19Z)-Docosapentaenoic acid; Icosatrienoic acid; Icosadienoic acid; Icosenoic acid; Adrenic acid; Docosanoyl-CoA; Tetracosanoyl-CoA; Icosenoyl-CoA; Docosenoyl-CoA; Tetracosenoyl-CoA; (13Z,16Z)-Docosadienoic acid; (13Z,16Z)-Docosadienoyl-CoA; Ximenoyl-CoA; Palmitoleoyl-CoA; Cerotoyl-CoA; Montanoyl-CoA; (6Z,9Z)-Octadecadienoyl-CoA; (8Z,11Z)-Icosadienoyl-CoA; (5Z,8Z,11Z)-Icosatrienoyl-CoA; (7Z,10Z,13Z)-Docosatrienoyl-CoA; Sapienoyl-CoA; cis-Vaccenoyl-CoA; Paullinoyl-CoA; (11Z,14Z,17Z,20Z,23Z)-Hexacosapentaenoyl-CoA; (13Z,16Z,19Z,22Z,25Z)-Octacosapentaenoyl-CoA; (8Z,11Z,14Z,17Z,20Z,23Z)-Hexacosahexaenoyl-CoA; (10Z,13Z,16Z,19Z,22Z,25Z)-Octacosahexaenoyl-CoA; (11Z,14Z,17Z,20Z)-Hexacosatetraenoyl-CoA; (13Z,16Z,19Z,22Z)-Octacosatetraenoyl-CoA; (8Z,11Z,14Z,17Z,20Z)-Hexacosapentaenoyl-CoA; (10Z,13Z,16Z,19Z,22Z)-Octacosapentaenoyl-CoA; (6Z,9Z)-Hexadecadienoyl-CoA
